One subsystem of 334413.6 (emmamglass/PATHGENN), a genome-scale metabolic model of Finegoldia magna ATCC 29328: 3 reactions and 3 genes.
The model file names no subsystems; reactions are grouped by the subsystem or pathway that their identifiers have in BiGG, VMH, KEGG or MetaCyc, so a group may be only a fragment of its pathway.
The model names genes by KEGG entries, such as sbu:SpiBuddy_2716. These are probably homologs, not this organism's own genes.

reaction | equation | compartment | EC | gene rule | PMID
primary_alcohol:NAD+ oxidoreductase | 1-Alcohol + NAD <=> RCHO + NADH + H+ | cytosol | 1.1.1.1, 1.1.1.71 | sbu:SpiBuddy_2716 | -
Aldehyde:NAD+ oxidoreductase | H2O + NAD + RCHO <=> Fatty acid + NADH + 2 H+ | cytosol | 1.2.1.3, 1.2.1.5 | fma:FMG_1327 | -
Butanoyl-CoA:oxygen 2-oxidoreductase | FAD + Butyryl-CoA <=> Crotonyl-CoA + FADH2 | cytosol | 1.3.3.6, 1.3.8.1, 1.3.99.- | gha:NCTC10459_00681 | -

Genes: sbu:SpiBuddy_2716, gha:NCTC10459_00681, fma:FMG_1327

Subsystem: Fatty Acid Degradation